One subsystem of 888050.3 (emmamglass/ProbioticsAndWomensHealth), a genome-scale metabolic model of Schaalia cardiffensis F0333: 81 reactions and 76 genes.
The model file names no subsystems; reactions are grouped by the subsystem or pathway that their identifiers have in BiGG, VMH, KEGG or MetaCyc, so a group may be only a fragment of its pathway.
Gene identifiers with a prefix, such as bana:BARAN1_0251, appear to be sequence matches in KEGG and can belong to other species.

1. 5'-Nucleotidase, EC 3.1.3.5
   H2O + AMP → Phosphate + Adenosine  (cytosol)
   Genes: bana:BARAN1_0251 or tte:TTE0343 or air:NCTC12972_01900 or lse:F1C12_19060

2. Adenosine Deaminase, EC 3.5.4.4
   Adenosine + H2O + H+ ⇌ NH3 + Inosine  (cytosol)
   Genes: soo:FBF35_02145

3. Inosinase, EC 3.2.2.1, 3.2.2.2
   H2O + Inosine ⇌ HYXN + beta-D-Ribofuranose  (cytosol)
   Genes: tpy:CQ11_03010

4. Hypoxanthine Phosphoribosyltransferase, EC 2.4.2.8
   PRPP + HYXN → PPi + H+ + IMP  (cytosol)
   Genes: soo:FBF35_01575

5. 5'-AMP nucleotidase, EC 3.1.3.5, 3.1.3.99
   IMP + H2O ⇌ Phosphate + Inosine  (cytosol)
   Genes: bana:BARAN1_0251 or tte:TTE0343 or air:NCTC12972_01900 or lse:F1C12_19060

6. IMP dehydrogenase, EC 1.1.1.205
   H2O + NAD + IMP ⇌ NADH + H+ + XMP  (cytosol)
   Genes: htu:Htur_1947 or tta:Theth_0850 or soo:FBF35_08410 or amy:ADJ76_00650

7. Xanthosine 5'-Phosphate Phosphohydrolase, EC 3.1.3.5
   XMP + H2O → Phosphate + Xanthosine  (cytosol)
   Genes: bana:BARAN1_0251 or tte:TTE0343 or air:NCTC12972_01900 or lse:F1C12_19060

8. RXN0-363, EC 3.2.2.1, 3.2.2.8
   Xanthosine + H2O ⇌ D-Ribose + XAN  (cytosol)
   Genes: tpy:CQ11_03010

9. Xmp:Pyrophosphate Phosphoribosyltransferase, EC 2.4.2.22, 2.4.2.8
   PRPP + XAN → PPi + H+ + XMP  (cytosol)
   Genes: soo:FBF35_01575 or apai:APAC_1710

10. Gmp Synthetase, EC 6.3.4.1, 6.3.5.2
   ATP + NH3 + XMP → PPi + AMP + 3 H+ + GMP  (cytosol)
   Genes: nca:Noca_4570 or soo:FBF35_02440

11. 5'-AMP nucleotidase, EC 3.1.3.5
   GMP + H2O ⇌ Phosphate + Guanosine  (cytosol)
   Genes: bana:BARAN1_0251 or tte:TTE0343 or air:NCTC12972_01900 or lse:F1C12_19060

12. Guanosine ribohydrolase, EC 3.2.2.1
   Guanosine + H2O ⇌ Guanine + beta-D-Ribofuranose  (cytosol)
   Genes: tpy:CQ11_03010

13. Diphosphate 5-Phospho-Alpha-D-Ribosyltransferase, EC 2.4.2.22, 2.4.2.7, 2.4.2.8
   PRPP + Guanine → PPi + H+ + GMP  (cytosol)
   Genes: soo:FBF35_01575 or soo:FBF35_05780 or syf:Synpcc7942_2454 or apai:APAC_1710

14. Guanylate Kinase, EC 2.7.4.8
   ATP + H+ + GMP ⇌ GDP + ADP  (cytosol)
   Genes: ahw:NCTC11636_00321 or pvn:A7sIIA15_03470

15. Deoxyguanosine:orthophosphate ribosyltransferase, EC 2.4.2.1, 2.4.2.4
   deoxyribose-1-phosphate + Guanine → Phosphate + Deoxyguanosine  (cytosol)
   Genes: air:NCTC12972_01242

16. dGTP triphosphohydrolase, EC 3.1.5.1
   H2O + dGTP ⇌ Triphosphate + Deoxyguanosine + H+  (cytosol)
   Genes: soo:FBF35_03615

17. Purine Nucleoside Phosphorylase, EC 2.4.2.1, 2.4.2.15
   Guanine + Ribose 1-phosphate → Phosphate + Guanosine  (cytosol)
   Genes: air:NCTC12972_01242

18. N-Ribosyladenine Ribohydrolase, EC 3.2.2.1, 3.2.2.7
   H2O + Adenosine ⇌ Adenine + beta-D-Ribofuranose  (cytosol)
   Genes: tpy:CQ11_03010

19. Amp Phosphoribohydrolase, EC 3.2.2.4
   H2O + AMP ⇌ alpha-D-Ribose 5-phosphate + Adenine  (cytosol)
   Genes: prag:EKN56_03970

20. ADENPRIBOSYLTRAN-RXN, EC 2.4.2.7, 2.4.2.8
   PRPP + Adenine → PPi + AMP + H+  (cytosol)
   Genes: soo:FBF35_01575 or soo:FBF35_05780 or syf:Synpcc7942_2454

21. Purine Nucleoside Phosphorylase, EC 2.4.2.1
   Phosphate + Adenosine ⇌ Adenine + Ribose 1-phosphate  (cytosol)
   Genes: air:NCTC12972_01242

22. Deoxyadenosine:orthophosphate ribosyltransferase, EC 2.4.2.1
   Adenine + deoxyribose-1-phosphate → Phosphate + Deoxyadenosine  (cytosol)
   Genes: air:NCTC12972_01242

23. Deoxyadenosine Aminohydrolase, EC 3.5.4.4
   Deoxyadenosine + H2O + H+ ⇌ Deoxyinosine + NH3  (cytosol)
   Genes: soo:FBF35_02145

24. Inosine:Phosphate Alpha-D-Ribosyltransferase, EC 2.4.2.1, 2.4.2.15
   HYXN + Ribose 1-phosphate → Phosphate + Inosine  (cytosol)
   Genes: air:NCTC12972_01242

25. Xanthosine:Orthophosphate Ribosyltransferase, EC 2.4.2.-, 2.4.2.1
   XAN + Ribose 1-phosphate → Phosphate + Xanthosine  (cytosol)
   Genes: air:NCTC12972_01242

26. GMP synthase, EC 6.3.5.2
   H2O + ATP + L-Glutamine + XMP → PPi + AMP + L-Glutamate + 3 H+ + GMP  (cytosol)
   Genes: nca:Noca_4570 or soo:FBF35_02440

27. ADENYLOSUCCINATE-SYNTHASE-RXN, EC 6.3.4.4
   GTP + L-Aspartate + IMP → Phosphate + GDP + 2 H+ + Adenylosuccinate  (cytosol)
   Genes: soo:FBF35_01365

28. 6-N-(1,2-dicarboxyethyl)AMP AMP-lyase, EC 4.3.2.2
   Adenylosuccinate ⇌ AMP + Fumarate  (cytosol)
   Genes: soo:FBF35_09995

29. 6-N-(1,2-Dicarboxyethyl)Amp Amp-Lyase, EC 4.3.2.2
   SAICAR ⇌ Fumarate + AICAR  (cytosol)
   Genes: soo:FBF35_09995

30. 10-Formyltetrahydrofolate:5'-phosphoribosyl-5-amino-4-, EC 2.1.2.3
   10-Formyltetrahydrofolate + AICAR ⇌ FAICAR + Tetrahydrofolate  (cytosol)
   Genes: soo:FBF35_02430

31. Phosphoribosylglycinamide Formyltransferase, EC 2.1.2.2
   10-Formyltetrahydrofolate + GAR ⇌ H+ + Tetrahydrofolate + N-Formyl-GAR  (cytosol)
   Genes: soo:FBF35_05525

32. Phosphoribosylformylglycinamidine Synthase, EC 6.3.5.3
   N-Formyl-GAR + H2O + ATP + L-Glutamine → ADP + Phosphate + L-Glutamate + H+ + 5'-Phosphoribosylformylglycinamidine  (cytosol)
   Genes: opr:Ocepr_0685 or tnr:Thena_1233

33. Phosphoribosylformylglycinamidine Cyclo-Ligase, EC 6.3.3.1
   5'-Phosphoribosylformylglycinamidine + ATP ⇌ AIR + ADP + Phosphate + H+  (cytosol)
   Genes: bpro:PMF13cell1_05378 or soo:FBF35_09550

34. 5-Amino-1-(5-Phospho-D-Ribosyl)Imidazole:Carbon-Dioxide Ligase (Adp-Forming), EC 6.3.4.18
   ATP + H2CO3 + AIR → 5-phosphoribosyl-5-carboxyaminoimidazole + ADP + Phosphate + 2 H+  (cytosol)
   Genes: soo:FBF35_07880

35. 1-(5-Phospho-D-ribosyl)-5-amino-4-imidazolecarboxylate carboxy-lyase, EC 4.1.1.21
   5'-Phosphoribosyl-4-carboxy-5-aminoimidazole + H+ ⇌ CO2 + AIR  (cytosol)

36. IMP 1,2-hydrolase (decyclizing), EC 2.1.2.3, 3.5.4.10
   FAICAR → H2O + IMP  (cytosol)
   Genes: soo:FBF35_02430

37. Deoxyinosine:orthophosphate ribosyltransferase, EC 2.4.2.1, 2.4.2.4
   HYXN + deoxyribose-1-phosphate → Phosphate + Deoxyinosine  (cytosol)
   Genes: air:NCTC12972_01242

38. 2'-Deoxyadenosine 5'-monophosphate phosphohydrolase, EC 3.1.3.5
   dAMP + H2O → Phosphate + Deoxyadenosine  (cytosol)
   Genes: bana:BARAN1_0251 or tte:TTE0343 or air:NCTC12972_01900 or lse:F1C12_19060

39. Sulfate Adenylyltransferase, EC 2.7.7.4
   APS + PPi → Sulfate + ATP  (cytosol)
   Genes: azz:DEW08_13305 or pmob:HG718_01310 or xau:Xaut_1400 or pcay:FRD00_13355 or nde:NIDE0411

40. Adenylylsulfate Kinase, EC 2.7.1.25
   ATP + APS ⇌ 3-phosphoadenylylsulfate + ADP + H+  (cytosol)
   Genes: azz:DEW08_13305 or pmob:HG718_01310 or xau:Xaut_1400 or pcay:FRD00_13355 or nde:NIDE0411

41. Adenylate Cyclase, Nucleus, EC 4.6.1.1
   ATP → cAMP + PPi + H+  (cytosol)
   Genes: sok:D0B54_19505 or lfs:HFV01_24045 or moc:BB934_28650 or soo:FBF35_07895 or aba:Acid345_2395 or fri:FraEuI1c_6737 or oxy:HCG48_15465 or ter:Tery_3412 or samy:DB32_004509

42. Adenosine 3',5'-Phosphate 5'-Nucleotidohydrolase, Nucleus, EC 3.1.4.17, 3.1.4.53
   H2O + cAMP → AMP + H+  (cytosol)
   Genes: rfs:C1I64_15250 or eio:H9L01_08020

43. Guanylate Cyclase, Nucleus, EC 4.6.1.1, 4.6.1.2
   GTP → cGMP + PPi + H+  (cytosol)
   Genes: sok:D0B54_19505 or lfs:HFV01_24045 or moc:BB934_28650 or soo:FBF35_07895 or aba:Acid345_2395 or fri:FraEuI1c_6737 or oxy:HCG48_15465 or ter:Tery_3412 or samy:DB32_004509

44. 5-carboxyamino-1-(5-phospho-D-ribosyl)imidazole carboxymutase, EC 5.4.99.18
   5'-Phosphoribosyl-4-carboxy-5-aminoimidazole → 5-phosphoribosyl-5-carboxyaminoimidazole + H+  (cytosol)
   Genes: soo:FBF35_07875

45. APS:ATP adenylyltransferase, EC 2.7.7.53
   ATP + APS → AppppA + Sulfate + H+  (cytosol)
   Genes: mste:MSTE_01750 or amy:ADJ76_02620

46. P1,P4-Bis(5'-Adenosyl)-Tetraphosphate Adenylohydrolase, EC 3.6.1.17, 3.6.1.61
   H2O + AppppA ⇌ ATP + AMP + H+  (cytosol)
   Genes: mrb:Mrub_1608 or tco:Theco_2395

47. ADP:ATP adenylyltransferase, EC 2.7.7.53
   ATP + ADP → Phosphate + H+ + AppppA  (cytosol)
   Genes: mste:MSTE_01750 or amy:ADJ76_02620

48. Gtp Diphosphokinase, EC 2.7.6.5
   ATP + GTP ⇌ AMP + 2 H+ + Guanosine 5'-triphosphate,3'-diphosphate  (cytosol)
   Genes: soo:FBF35_05775 or aos:AXE84_05665

49. Guanosine-5'-Triphosphate,3'-Diphosphate Pyrophosphatase, EC 3.6.1.11, 3.6.1.40
   Guanosine 5'-triphosphate,3'-diphosphate + H2O → Guanosine 3',5'-bis(diphosphate) + Phosphate + H+  (cytosol)
   Genes: soo:FBF35_08125 or teh:GKE56_16120

50. Guanosine-3',5'-bis(diphosphate) 3'-pyrophosphohydrolase, EC 3.1.7.2
   H2O + Guanosine 3',5'-bis(diphosphate) → PPi + GDP  (cytosol)
   Genes: soo:FBF35_05775

51. 2',3'-Cyclic GMP 3'-nucleotidohydrolase, EC 3.1.4.16
   2',3'-Cyclic GMP + H2O ⇌ Gp + H+  (cytosol)
   Genes: tte:TTE0343

52. 3'-nucleotidase (GMP), EC 3.1.3.6
   H2O + Gp → Phosphate + Guanosine  (cytosol)
   Genes: tte:TTE0343

53. 2',3'-Cyclic AMP 3'-nucleotidohydrolase, EC 3.1.4.16
   2',3'-Cyclic AMP + H2O ⇌ 3'-AMP + H+  (cytosol)
   Genes: tte:TTE0343

54. 3'-Adenosine monophosphate phosphohydrolase, EC 3.1.3.6
   H2O + 3'-AMP → Phosphate + Adenosine  (cytosol)
   Genes: tte:TTE0343

55. Adp-Ribose Pyrophosphatase, EC 3.6.1.-, 3.6.1.13, 3.6.1.21
   ADPribose + H2O → AMP + 2 H+ + ribose-5-phosphate  (cytosol)
   Genes: dku:Desku_1218 or sva:SVA_0783

56. Phosphoribosylaminoimidazole-Succinocarboxamide Synthetase, EC 6.3.2.6
   ATP + L-Aspartate + 5'-Phosphoribosyl-4-carboxy-5-aminoimidazole → ADP + Phosphate + 2 H+ + SAICAR  (cytosol)
   Genes: soo:FBF35_09395 or pra:PALO_01055

57. Atp:Damp Phosphotransferase, EC 2.7.4.11, 2.7.4.3
   ATP + H+ + dAMP ⇌ dADP + ADP  (cytosol)
   Genes: soo:FBF35_08640

58. 2'-Deoxyadenosine 5'-diphosphate:oxidized-thioredoxin, EC 1.17.4.1
   ADP + trdrd ⇌ H2O + dADP + trdox  (cytosol)
   Genes: soo:FBF35_00560 or aul:DCC27_009445 or jpo:G7058_09485 or soo:FBF35_00715

59. dATP:pyruvate 2-O-phosphotransferase, EC 2.7.1.40
   Phosphoenolpyruvate + H+ + dADP ⇌ dATP + Pyruvate  (cytosol)
   Genes: soo:FBF35_05625

60. GTP:pyruvate 2-O-phosphotransferase, EC 2.7.1.40
   GDP + Phosphoenolpyruvate + H+ ⇌ Pyruvate + GTP  (cytosol)
   Genes: soo:FBF35_05625

61. dATP:pyruvate O2-phosphotransferase, EC 2.7.1.40
   Phosphoenolpyruvate + H+ + dGDP ⇌ dGTP + Pyruvate  (cytosol)
   Genes: soo:FBF35_05625

62. Dgdp Phosphotransferase, EC 2.7.4.6
   ATP + dGDP ⇌ ADP + dGTP  (cytosol)
   Genes: soo:FBF35_06165

63. 2'-Deoxyguanosine 5'-triphosphate diphosphohydrolase, EC 3.6.1.-, 3.6.1.19
   H2O + dGTP → PPi + 2 H+ + dGMP  (cytosol)
   Genes: soo:FBF35_07070 or cst:CLOST_0588

64. 2'-Deoxyguanosine 5'-monophosphate phosphohydrolase, EC 3.1.3.5
   dGMP + H2O → Deoxyguanosine + Phosphate  (cytosol)
   Genes: bana:BARAN1_0251 or tte:TTE0343 or air:NCTC12972_01900 or lse:F1C12_19060

65. Dgmp Phosphotransferase, EC 2.7.4.12, 2.7.4.8
   ATP + H+ + dGMP ⇌ dGDP + ADP  (cytosol)
   Genes: ahw:NCTC11636_00321 or pvn:A7sIIA15_03470

66. 2'-Deoxyguanosine 5'-diphosphate:oxidized-thioredoxin, EC 1.17.4.1
   GDP + trdrd ⇌ H2O + dGDP + trdox  (cytosol)
   Genes: soo:FBF35_00560 or aul:DCC27_009445 or jpo:G7058_09485 or soo:FBF35_00715

67. Dadp Phosphotransferase, EC 2.7.4.6
   ATP + dADP ⇌ ADP + dATP  (cytosol)
   Genes: soo:FBF35_06165

68. Adenylokinase, EC 2.7.4.3
   ATP + AMP + H+ ⇌ 2 ADP  (cytosol)
   Genes: soo:FBF35_08640

69. 1-(5'-Phosphoribosyl)-5-Amino-4-Imidazolecarboxamide:Pyrophosphate Phosphoribosyltransferase, EC 2.4.2.7
   5-Amino-4-imidazolecarboxyamide + PRPP → AICAR + PPi + H+  (cytosol)
   Genes: soo:FBF35_05780 or syf:Synpcc7942_2454

70. ATP:IDP phosphotransferase, EC 2.7.4.6
   ATP + IDP ⇌ ADP + ITP  (cytosol)
   Genes: soo:FBF35_06165

71. Inosine 5'-triphosphate pyrophosphohydrolase, EC 3.6.1.-, 3.6.1.19, 3.6.1.8
   H2O + ITP → PPi + 2 H+ + IMP  (cytosol)
   Genes: soo:FBF35_07070 or cst:CLOST_0588

72. ATP:ADP phosphatransferase
   →
   Genes: soo:FBF35_06165 Closed in the default model.

73. Gdp Phosphotransferase, EC 2.7.4.6
   ATP + GDP ⇌ ADP + GTP  (cytosol)
   Genes: soo:FBF35_06165

74. Atp:Didp Phosphotransferase, EC 2.7.4.6
   dIDP + ATP ⇌ dITP + ADP  (cytosol)
   Genes: soo:FBF35_06165

75. 2'-Deoxyinosine-5'-triphosphate pyrophosphohydrolase, EC 3.6.1.-, 3.6.1.19
   H2O + dITP → dIMP + PPi + 2 H+  (cytosol)
   Genes: soo:FBF35_07070 or cst:CLOST_0588

76. Allantoin Synthetase, EC 4.1.1.-
   5-Hydroxy-2-oxo-4-ureido-2,5-dihydro-1H-imidazole-5-carboxylate + H+ → Allantoin + CO2  (cytosol)
   Genes: bxe:Bxe_A1927

77. 3.6.4.9-RXN, EC 3.6.1.15, 3.6.1.3, 3.6.1.5
   H2O + ATP → ADP + Phosphate + H+  (cytosol)
   Genes: soo:FBF35_10040 or mcak:MCCS_04020 or aaxa:NCTC10138_00241 or dat:HRM2_43200

78. XTP pyrophosphohydrolase, EC 3.6.1.-, 3.6.1.19, 3.6.1.66
   XTP + H2O → PPi + 2 H+ + XMP  (cytosol)
   Genes: soo:FBF35_07070 or cst:CLOST_0588

79. GTP diphosphohydrolase (diphosphate-forming), EC 3.6.1.19, 3.6.1.8
   H2O + GTP → PPi + 2 H+ + GMP  (cytosol)
   Genes: soo:FBF35_07070 or cst:CLOST_0588

80. Glutamine Ribosylpyrophosphate 5-Phosphate Amidotransferase, EC 2.4.2.14
   H2O + L-Glutamine + PRPP → PPi + L-Glutamate + H+ + 5-Phosphoribosylamine  (cytosol)
   Genes: soo:FBF35_09555

81. Phosphoribosylglycinamide Synthetase, EC 6.3.4.13
   5-Phosphoribosylamine + ATP + Glycine → GAR + ADP + Phosphate + H+  (cytosol)
   Genes: soo:FBF35_09400 or mtw:CQW49_04980

Subsystem: Purine metabolism